Bifidobacterium_SEED_model (itsamit/BovineGut): Naphthalene degradation
Organism: an organism or community that the file does not name
7 reactions and 2 genes.
The model file names no subsystems; reactions are grouped by the subsystem or pathway that their identifiers have in BiGG, VMH, KEGG or MetaCyc, so a group may be only a fragment of its pathway.

- H2O + NAD + 3-Methylsalicylaldehyde <=> NADH + 2 H+ + 3-Methylsalicylate in the cytosol_0. rxn04723 (EC 1.2.1.-), encoded by fig|6666666.1104739.peg.1038.
- NAD + (2-Naphthyl)methanol <=> NADH + H+ + 2-Naphthaldehyde in the cytosol_0. 2 naphthylmethanol NAD plus oxidoreductase (EC 1.1.1.1), encoded by fig|6666666.1104739.peg.953.
- H2O + NAD + 2-Naphthaldehyde <=> NADH + 2 H+ + 2-Naphthoic acid in the cytosol_0. rxn04737 (EC 1.2.1.-), encoded by fig|6666666.1104739.peg.1038.
- H2O + NAD + Salicylaldehyde <=> NADH + 2 H+ + SALC in the cytosol_0. salicylaldehyde:NAD+ oxidoreductase (EC 1.2.1.-, 1.2.1.65), encoded by fig|6666666.1104739.peg.1038.
- NAD + 1-Naphthalenemethanol <=> NADH + H+ + 1-Naphthaldehyde in the cytosol_0. 1 hydroxymethylnaphthalene NAD plus oxidoreductase (EC 1.1.1.1), encoded by fig|6666666.1104739.peg.953.
- H2O + NAD + 1-Naphthaldehyde <=> NADH + 2 H+ + 1-Naphthoic acid in the cytosol_0. rxn04727 (EC 1.2.1.-), encoded by fig|6666666.1104739.peg.1038.
- H2O + NAD + 4-Hydroxymethylsalicylaldehyde <=> NADH + 2 H+ + 4-Hydroxymethylsalicylate in the cytosol_0. rxn04744 (EC 1.2.1.-), encoded by fig|6666666.1104739.peg.1038.

Genes: fig|6666666.1104739.peg.1038, fig|6666666.1104739.peg.953